One subsystem of Methylobacterium_SEED_model (roschlec/phdproject), a genome-scale metabolic model of Methylobacterium radiotolerans: 7 reactions and 11 genes.
The model file names no subsystems; reactions are grouped by the subsystem or pathway that their identifiers have in BiGG, VMH, KEGG or MetaCyc, so a group may be only a fragment of its pathway.

reaction | equation | compartment | EC | gene rule | PMID
ATP:D-fructose 1-phosphotransferase | ATP + D-Fructose <=> ADP + H+ + D-fructose-1-phosphate | cytosol_0 | 2.7.1.3 | fig|6666666.295457.peg.1000 | -
D-Fructose 1-phosphate D-glyceraldehyde-3-phosphate-lyase | D-fructose-1-phosphate <=> Glycerone-phosphate + D-Glyceraldehyde | cytosol_0 | 4.1.2.13 | fig|6666666.295457.peg.156 | -
L-Rhamnulose-1-phosphate lactaldehyde-lyase | L-Rhamnulose 1-phosphate <=> Glycerone-phosphate + L-Lactaldehyde | cytosol_0 | 4.1.2.19 | fig|6666666.295457.peg.2558 or fig|6666666.295457.peg.418 | -
GDP-L-fucose:NADP+ 4-oxidoreductase (3,5-epimerizing) | NADP + GDP-L-fucose <=> NADPH + H+ + GDP-4-dehydro-D-rhamnose | cytosol_0 | 1.1.1.271 | fig|6666666.295457.peg.2790 | -
D-Mannose 6-phosphate 1,6-phosphomutase | D-mannose-6-phosphate <=> D-Mannose1-phosphate | cytosol_0 | 5.4.2.8 | fig|6666666.295457.peg.1204 or fig|6666666.295457.peg.1205 or fig|6666666.295457.peg.1203 | -
GTP:alpha-D-mannose-1-phosphate guanylyltransferase | GTP + D-Mannose1-phosphate <=> PPi + GDP-mannose | cytosol_0 | 2.7.7.13 | fig|6666666.295457.peg.5038 or fig|6666666.295457.peg.5038 | -
GDP mannose 4 6 hydro lyase GDP 4 dehydro 6 deoxy D mannose forming | GDP-mannose => H2O + GDP-4-dehydro-D-rhamnose | cytosol_0 | 4.2.1.47 | fig|6666666.295457.peg.1038 or fig|6666666.295457.peg.173 | -

Genes: fig|6666666.295457.peg.1038, fig|6666666.295457.peg.173, fig|6666666.295457.peg.5038, fig|6666666.295457.peg.1000, fig|6666666.295457.peg.156, fig|6666666.295457.peg.2790, fig|6666666.295457.peg.2558, fig|6666666.295457.peg.418, fig|6666666.295457.peg.1204, fig|6666666.295457.peg.1205, fig|6666666.295457.peg.1203

Subsystem: Fructose and mannose metabolism